Cardiolipin Biosynthesis CL(14:0/18:0/16:0/18:2(9Z,12Z)) (SMP0274930)

Organism: Mus musculus
Category: Metabolite Pathway / Metabolic

Summary:
Cardiolipin (CL) is an important component of the inner mitochondrial membrane where it constitutes about 20% of the total lipid composition. It is essential for the optimal function of numerous enzymes that are involved in mitochondrial energy metabolism (Wikipedia). Cardiolipin biosynthesis occurs mainly in the mitochondria, but there also exists an alternative synthesis route for CDP-diacylglycerol that takes place in the endoplasmic reticulum. This second route may supplement this pathway. All membrane-localized enzymes are coloured dark green in the image. First, dihydroxyacetone phosphate (or glycerone phosphate) from glycolysis is used by the cytosolic enzyme glycerol-3-phosphate dehydrogenase [NAD(+)] to synthesize sn-glycerol 3-phosphate. Second, the mitochondrial outer membrane enzyme glycerol-3-phosphate acyltransferase esterifies an acyl-group to the sn-1 position of sn-glycerol 3-phosphate to form 1-acyl-sn-glycerol 3-phosphate (lysophosphatidic acid or LPA). Third, the enzyme 1-acyl-sn-glycerol-3-phosphate acyltransferase converts LPA into phosphatidic acid (PA or 1,2-diacyl-sn-glycerol 3-phosphate) by esterifying an acyl-group to the sn-2 position of the glycerol backbone. PA is then transferred to the inner mitochondrial membrane to continue cardiolipin synthesis. Fourth, magnesium-dependent phosphatidate cytidylyltransferase catalyzes the conversion of PA into CDP-diacylglycerol. Fifth, CDP-diacylglycerol--glycerol-3-phosphate 3-phosphatidyltransferase synthesizes phosphatidylglycerophosphate (PGP). Sixth, phosphatidylglycerophosphatase and protein-tyrosine phosphatase dephosphorylates PGP to form phosphatidylglycerol (PG). Last, cardiolipin synthase catalyzes the synthesis of cardiolipin by transferring a phosphatidyl group from a second CDP-diacylglycerol to PG. It requires a divalent metal cation cofactor.

References:
PMID 3027100, PMID 3755721, PMID 3015943, PMID 1721057, PMID 16682971, PMID 16141072